Pathway: Lysine degradation - Wolbachia endosymbiont of Zygogramma bicolorata
KEGG pathway wenz00310
Organism: Wolbachia endosymbiont of Zygogramma bicolorata (Prokaryotes > Bacteria > Alphaproteobacteria > Wolbachia)
Derived from the reference map by orthology, which does not show that the pathway is active here.
Only part of this genome's gene assignments is listed here.
Class: Metabolism > Amino acid metabolism

## Reactions
[Dihydrolipoyllysine-residue succinyltransferase] S-glutaryldihydrolipoyllysine => Glutaryl-CoA. Glutaryl-CoA + Enzyme N6-(dihydrolipoyl)lysine <=> CoA + [Dihydrolipoyllysine-residue succinyltransferase] S-glutaryldihydrolipoyllysine (R02571, EC 2.3.1.61). Catalysed by 2-oxoglutarate dehydrogenase E2 component (dihydrolipoamide succinyltransferase): odhB (WKH12_00565).
Enzyme N6-(dihydrolipoyl)lysine => Enzyme N6-(lipoyl)lysine. Enzyme N6-(dihydrolipoyl)lysine + NAD+ <=> Enzyme N6-(lipoyl)lysine + NADH + H+ (R07618, EC 1.8.1.4). Catalysed by dihydrolipoyl dehydrogenase: lpdA (WKH12_01220), lpdA (WKH12_01560).
